Path2Models BMID000000142547: genome-scale metabolic model of Methanosarcina mazei Tuc01
Generated automatically from KEGG and MetaCyc with the SuBliMinaL Toolbox for the Path2Models project (PMID 24180668). The file also holds 694 placeholder transport steps without genes, one for each metabolite, which are not listed.

The model has 583 reactions, 1330 metabolites and 423 genes. Metabolites by compartment: intracellular 649, extracellular 648, biomass 33.
The model assigns no subsystems; reactions are grouped by the KEGG pathway of their KEGG reaction, so a group may be only a fragment of its pathway. Arrows are two-way because the pipeline did not curate directions.

Subsystems (reactions, genes):
- Purine metabolism: 59, 55
- Methane metabolism: 41, 83
- Pyrimidine metabolism: 40, 39
- Porphyrin and chlorophyll metabolism: 34, 25
- Glycolysis / Gluconeogenesis: 31, 33
- Pyruvate metabolism: 31, 29
- Phenylalanine, tyrosine and tryptophan biosynthesis: 31, 25
- Arginine and proline metabolism: 25, 23
- Valine, leucine and isoleucine biosynthesis: 24, 12
- Alanine, aspartate and glutamate metabolism: 23, 21
- Aminoacyl-tRNA biosynthesis: 23, 26
- Citrate cycle (TCA cycle): 22, 19
- Carbon fixation pathways in prokaryotes: 21, 31
- Carbon fixation in photosynthetic organisms: 17, 15
- Amino sugar and nucleotide sugar metabolism: 17, 12
- Cysteine and methionine metabolism: 17, 15
- Glycine, serine and threonine metabolism: 16, 19
- Nicotinate and nicotinamide metabolism: 16, 11
- Reactions with no subsystem: 15, 31
- Pentose phosphate pathway: 13, 14
- Valine, leucine and isoleucine degradation: 12, 10
- Glyoxylate and dicarboxylate metabolism: 12, 13
- Terpenoid backbone biosynthesis: 12, 10
- One carbon pool by folate: 12, 10
- Lysine biosynthesis: 12, 10
- Pantothenate and CoA biosynthesis: 11, 11
- Butanoate metabolism: 10, 14
- Fructose and mannose metabolism: 9, 8
- Histidine metabolism: 9, 10
- Starch and sucrose metabolism: 8, 8
- Fatty acid biosynthesis: 8, 1
- Propanoate metabolism: 8, 9
- Tyrosine metabolism: 8, 6
- Riboflavin metabolism: 8, 6
- Ubiquinone and other terpenoid-quinone biosynthesis: 7, 7
- Nitrogen metabolism: 7, 13
- Phenylalanine metabolism: 7, 7
- Chlorocyclohexane and chlorobenzene degradation: 7, 2
- Thiamine metabolism: 7, 6
- Streptomycin biosynthesis: 6, 7
- Chloroalkane and chloroalkene degradation: 6, 7
- Inositol phosphate metabolism: 5, 3
- Galactose metabolism: 5, 5
- Tryptophan metabolism: 5, 4
- C5-Branched dibasic acid metabolism: 5, 8
- Selenocompound metabolism: 5, 6
- Folate biosynthesis: 5, 7
- Glycerophospholipid metabolism: 4, 4
- Isoquinoline alkaloid biosynthesis: 4, 4
- Glutathione metabolism: 4, 4
- Dioxin degradation: 4, 1
- Biotin metabolism: 4, 2
- Fatty acid degradation: 3, 2
- Taurine and hypotaurine metabolism: 3, 8
- D-Glutamine and D-glutamate metabolism: 3, 8
- Cyanoamino acid metabolism: 3, 2
- Glucosinolate biosynthesis: 3, 1
- Tropane, piperidine and pyridine alkaloid biosynthesis: 3, 4
- Polyketide sugar unit biosynthesis: 3, 4
- Toluene degradation: 3, 2
- Aminobenzoate degradation: 3, 2
- Vitamin B6 metabolism: 3, 4
- N-Glycan biosynthesis: 3, 5
- Pentose and glucuronate interconversions: 2, 2
- Biosynthesis of unsaturated fatty acids: 2, 1
- Synthesis and degradation of ketone bodies: 2, 2
- Benzoate degradation: 2, 2
- Sulfur metabolism: 2, 3
- Novobiocin biosynthesis: 2, 4
- Fluorobenzoate degradation: 2, 1
- Phosphonate and phosphinate metabolism: 2, 3
- Naphthalene degradation: 2, 1
- beta-Alanine metabolism: 2, 1
- Ascorbate and aldarate metabolism: 1, 1
- Fatty acid elongation: 1, 1
- Lysine degradation: 1, 1
- Betalain biosynthesis: 1, 1
- Benzoxazinoid biosynthesis: 1, 1
- Biosynthesis of vancomycin group antibiotics: 1, 1
- Nitrotoluene degradation: 1, 6
- D-Alanine metabolism: 1, 1
- Peptidoglycan biosynthesis: 1, 1
- Various types of N-glycan biosynthesis: 1, 2
- Ethylbenzene degradation: 1, 1
- Xylene degradation: 1, 1

Biomass reaction BIOMASS_REACTION: glycine + L-tyrosine zwitterion + L-aspartate(1-) + L-lysinium(1+) + L-threonine zwitterion + L-isoleucine zwitterion + L-leucine zwitterion + L-valine zwitterion + L-argininium(1+) + L-asparagine zwitterion + glutamate(1-) + L-glutamine zwitterion + L-proline + L-histidine zwitterion + L-alanine zwitterion + L-serine + L-cysteine zwitterion + L-methionine zwitterion + L-phenylalanine + L-tryptophan zwitterion + AMP + GMP(3-) + CMP + UMP(2-) + dAMP + dGMP(2-) + dCMP(2-) + dTMP + glycogen + ATP => ADP + phosphate + biomass